Aminosugar metabolism in Escherichia coli EC1856
Subsystem of AGORA2 Escherichia coli EC1856, a genome-scale metabolic model of Escherichia coli EC1856, version 2.01. It holds 18 reactions and 29 genes.

1. N-Acetylneuraminate lyase (ACNML), EC 4.1.3.3
   N-acetylneuraminate => N-acetyl-D-mannosamine + Pyruvate  (cytosol)
   Genes: (ECEC1856_RS06480 or WP_000224714.1) or (WP_000224714.1 or ECEC1856_RS06480)
   Rhea 23299; KEGG R01811; MetaNetX MNXR95296

2. N-Acetyl-D-Mannosamine Kinase (AMANK), EC 2.7.1.60
   N-acetyl-D-mannosamine + ATP => N-acetyl-D-mannosamine 6-phosphate(2-) + ADP + proton  (cytosol)
   Genes: ECEC1856_RS06495 or WP_000209030.1
   Rhea 25256; KEGG R02705; MetaNetX MNXR95805

3. N-acetylmannosamine 6-phosphate epimerase (AMANAPEr), EC 5.1.3.9
   N-acetyl-D-mannosamine 6-phosphate(2-) <=> N-acetyl-D-glucosamine 6-phosphate(2-)  (cytosol)
   Genes: ECEC1856_RS06490 or WP_001301938.1
   MetaNetX MNXR81674

4. Phosphoacetylglucosamine Mutase (ACGAMPM), EC 5.4.2.3
   N-acetyl-D-glucosamine 6-phosphate(2-) <=> N-Acetyl-D-glucosamine 1-phosphate  (cytosol)
   Genes: ECEC1856_RS00520 or WP_000816471.1
   MetaNetX MNXR95250

5. UDP-N-Acetylglucosamine Diphosphorylase (UAGDP), EC 2.7.7.23
   N-Acetyl-D-glucosamine 1-phosphate + proton + UTP => Diphosphate + UDP-N-acetyl-alpha-D-glucosamine(2-)  (cytosol)
   Genes: 1005546.3.4635_5_4.peg
   MetaNetX MNXR105033

6. UDP-N-acetylglucosamine 2-epimerase (UAG2E), EC 5.1.3.14
   UDP-N-acetyl-alpha-D-glucosamine(2-) <=> UDP-N-acetyl-D-mannosamine  (cytosol)
   Genes: ECEC1856_RS03500
   MetaNetX MNXR55976

7. UDP-N-acetyl-D-mannosamine oxidoreductase (UACMAMO), EC 1.1.1.336
   Water + 2 Nicotinamide adenine dinucleotide + UDP-N-acetyl-D-mannosamine => 3 proton + 2 Nicotinamide adenine dinucleotide - reduced + UDP-N-acetyl-D-mannosaminouronate  (cytosol)
   Genes: ECEC1856_RS03495 or WP_000006621.1
   MetaNetX MNXR55975

8. UDP-N-acetyl-D-glucosamine 2-epimerase (Hydrolysis) (UAG2EMA), EC 3.2.1.183, 5.1.3.14, 5.1.3.7
   Water + UDP-N-acetyl-alpha-D-glucosamine(2-) <=> N-acetyl-D-mannosamine + proton + UDP  (cytosol)
   Genes: ECEC1856_RS03500
   KEGG R00414; MetaNetX MNXR105025

9. N-Acetyl-D-mannosamine 6-phosphate hydrolase (AMAPH)
   N-acetyl-D-mannosamine + hydrogenphosphate <=> N-acetyl-D-mannosamine 6-phosphate(2-) + Water  (cytosol)
   Genes: WP_001302045.1

10. UDP-N-Acetylglucosamine 4-Epimerase (UAG4E), EC 5.1.3.7
   UDP-N-acetyl-alpha-D-glucosamine(2-) <=> UDP-N-acetyl-D-galactosamine(2-)  (cytosol)
   Genes: ECEC1856_RS21520 or (ECEC1856_RS12840 or WP_001265448.1 or ECEC1856_RS21520)
   MetaNetX MNXR55978

11. UDP-N-acetylglucosamine acyltransferase (UAGAAT), EC 2.3.1.129
   (R)-3-Hydroxytetradecanoyl-[acyl-carrier protein] + UDP-N-acetyl-alpha-D-glucosamine(2-) <=> acyl carrier protein + UDP-3-O-(3-hydroxytetradecanoyl)-N-acetylglucosamine  (cytosol)
   Genes: WP_000565963.1 or ECEC1856_RS24475
   MetaNetX MNXR38095

12. UDP-N-acetylglucosamine 1-carboxyvinyltransferase (EC 2.5.1.7) (UAGCVT_r)
   Phosphoenolpyruvate + UDP-N-acetyl-alpha-D-glucosamine(2-) <=> hydrogenphosphate + UDP-N-acetyl-3-O-(1-carboxyvinyl)-D-glucosamine  (cytosol)
   Genes: ECEC1856_RS06625 or WP_000357265.1
   MetaNetX MNXR55980

13. N-Acetylglucosamine-6-Phosphate Deacetylase (AGDC), EC 3.5.1.25
   N-acetyl-D-glucosamine 6-phosphate(2-) + Water => Acetate + D-Glucosamine 6-phosphate  (cytosol)
   Genes: WP_000271153.1 or WP_001301829.1 or ECEC1856_RS21935
   Rhea 22939; KEGG R02059; MetaNetX MNXR95528

14. Glucosamine-6-Phosphate Deaminase (G6PDA), EC 3.5.99.6
   D-Glucosamine 6-phosphate + Water => D-Fructose 6-phosphate + Ammonium  (cytosol)
   Genes: WP_001237072.1 or ECEC1856_RS21930
   Rhea 12175; KEGG R00765; MetaNetX MNXR99905

15. Glutamine-Fructose-6-Phosphate Transaminase (GF6PTA), EC 2.6.1.16
   D-Fructose 6-phosphate + L-glutamine => D-Glucosamine 6-phosphate + L-glutamate  (cytosol)
   Genes: 1005546.3.4634.peg
   MetaNetX MNXR100107

16. Hexosaminidase (AHEXASE3), EC 3.2.1.52
   N,N-diacetylchitobiose + Water <=> 2 N-acetyl-D-glucosamine  (cytosol)
   Genes: WP_000529292.1
   MetaNetX MNXR5635

17. UDPglucosamine 4-epimerase (G4E)
   UDP-glucosamine <=> UDP-galactosamine  (cytosol)
   Genes: ECEC1856_RS12840 or WP_001265448.1 or ECEC1856_RS21520

18. Hexokinase (D-Glucosamine:ATP) (HEX10), EC 2.7.1.1, 2.7.1.8
   ATP + D-Glucosamine => ADP + D-Glucosamine 6-phosphate + proton  (cytosol)
   Genes: ECEC1856_RS11830 or WP_001208146.1
   Rhea 10951; KEGG R01961; MetaNetX MNXR100613

Genes: ECEC1856_RS00520, WP_000816471.1, ECEC1856_RS06480, WP_000224714.1, WP_000271153.1, WP_001301829.1, ECEC1856_RS21935, WP_000529292.1, ECEC1856_RS06490, WP_001301938.1, ECEC1856_RS06495, WP_000209030.1, WP_001302045.1, ECEC1856_RS12840, WP_001265448.1, ECEC1856_RS21520, WP_001237072.1, ECEC1856_RS21930, 1005546.3.4634.peg, ECEC1856_RS11830, WP_001208146.1, ECEC1856_RS03495, WP_000006621.1, ECEC1856_RS03500, WP_000565963.1, ECEC1856_RS24475, ECEC1856_RS06625, WP_000357265.1, 1005546.3.4635_5_4.peg